Oxidative Phosphorylation in an organism or community that the file does not name
Subsystem of ModelinRefCondition_glu5sa_c (bgoli/cbmpy-dev), a genome-scale metabolic model of an organism or community that the file does not name. It holds 16 reactions.
The model file names no subsystems; reactions are grouped by the subsystem or pathway that their identifiers have in BiGG, VMH, KEGG or MetaCyc, so a group may be only a fragment of its pathway.

1. ATP synthase (four protons for one ATP) (periplasm), EC 3.6.3.14
   3 ADP [cytosol] + 3 Phosphate [cytosol] + 14 H+ [periplasm] → 3 ATP [cytosol] + 11 H+ [cytosol] + 3 H2O [cytosol]

2. NAD(P)H dehydrogenase (plastoquinone-8 & 3 protons) (tilacoide)
   4 H+ [cytosol] + Nicotinamide adenine dinucleotide phosphate - reduced [cytosol] + Plastoquinone [thylakoid lumen] → Nicotinamide adenine dinucleotide phosphate [cytosol] + 3 H+ [thylakoid lumen] + Plastoquinol [thylakoid lumen]

3. NAD transhydrogenase, EC 1.6.1.1, 1.6.1.2, 1.6.1.3
   Nicotinamide adenine dinucleotide + Nicotinamide adenine dinucleotide phosphate - reduced → Nicotinamide adenine dinucleotide - reduced + Nicotinamide adenine dinucleotide phosphate  (cytosol)

4. thioredoxin reductase (NADPH), EC 1.6.4.5, 1.8.1.9
   H+ + Nicotinamide adenine dinucleotide phosphate - reduced + Oxidized thioredoxin → Nicotinamide adenine dinucleotide phosphate + Reduced thioredoxin  (cytosol)

5. NAD(P)H dehydrogenase (plastoquinone-8 & 3 protons) (tilacoide)
   4 H+ [cytosol] + Nicotinamide adenine dinucleotide - reduced [cytosol] + Plastoquinone [thylakoid lumen] → Nicotinamide adenine dinucleotide [cytosol] + 3 H+ [thylakoid lumen] + Plastoquinol [thylakoid lumen]

6. Succinate dehyrdogenase
   Ubiquinone-8 [cytosol] + FADH2 [extracellular space] ⇌ Ubiquinol-8 [cytosol] + Flavin adenine dinucleotide oxidized [cytosol]

7. ATP synthetase(u)
   3 ADP [cytosol] + 3 Phosphate [cytosol] + 14 H+ [thylakoid lumen] → 3 ATP [cytosol] + 11 H+ [cytosol] + 3 H2O [cytosol]

8. NADH dehydrogenase 2 (plastoquinone-8) (tilacoide)
   H+ [cytosol] + Nicotinamide adenine dinucleotide - reduced [cytosol] + Plastoquinone [thylakoid lumen] → Nicotinamide adenine dinucleotide [cytosol] + Plastoquinol [thylakoid lumen]

9. NADH dehydrogenase (ubiquinone-8 )
   H+ + Nicotinamide adenine dinucleotide - reduced + Ubiquinone-8 → Nicotinamide adenine dinucleotide + Ubiquinol-8  (cytosol)

10. NAD(P)H dehydrogenase (plastoquinone-8 & 3 protons) (periplasm)
   4 H+ [cytosol] + Nicotinamide adenine dinucleotide phosphate - reduced [cytosol] + Plastoquinone [periplasm] → Nicotinamide adenine dinucleotide phosphate [cytosol] + 3 H+ [periplasm] + Plastoquinol [periplasm]

11. cytochrome b6/f complex periplasm
   2 H+ [cytosol] + Plastoquinol [periplasm] + 2 Ferricytochrome c6 [periplasm] → 4 H+ [periplasm] + Plastoquinone [periplasm] + 2 Ferrocytochrome c6 [periplasm]

12. cytochrome c oxidase, synechocystis (2 protons)
   4 H+ [cytosol] + 2 Ferrocytochrome c6 [periplasm] + 0.5 O2 [periplasm] → 2 H+ [periplasm] + 2 Ferricytochrome c6 [periplasm] + H2O [periplasm]

13. NAD(P)H dehydrogenase (plastoquinone-8 & 3 protons) (periplasm)
   4 H+ [cytosol] + Nicotinamide adenine dinucleotide - reduced [cytosol] + Plastoquinone [periplasm] → Nicotinamide adenine dinucleotide [cytosol] + 3 H+ [periplasm] + Plastoquinol [periplasm]

14. cytochrome oxidase bd (plastocianine-8_ 2 protons) (periplasm)
   Plastoquinol + 0.5 O2 → Plastoquinone + H2O  (periplasm)

15. cytochrome b6/f complex periplasm
   2 H+ [cytosol] + 2 Plastocyanin(Cu2+) [periplasm] + Plastoquinol [periplasm] → 4 H+ [periplasm] + 2 Plastocyanin(Cu+) [periplasm] + Plastoquinone [periplasm]

16. cytochrome c oxidase, synechocystis (2 protons periplasm)
   4 H+ [cytosol] + 2 Plastocyanin(Cu+) [periplasm] + 0.5 O2 [periplasm] → 2 H+ [periplasm] + 2 Plastocyanin(Cu2+) [periplasm] + H2O [periplasm]